SRR9275458.asm1 (Gibbons-Lab/2021_microbiome_course_data): Glycine and Serine Metabolism
Organism: an organism or community that the file does not name
10 reactions and 14 genes.
The model file names no subsystems; reactions are grouped by the subsystem or pathway that their identifiers have in BiGG, VMH, KEGG or MetaCyc, so a group may be only a fragment of its pathway.

- (S)-2-Hydroxyglutarate + Nicotinamide adenine dinucleotide <=> 2-Oxoglutarate + H+ + Nicotinamide adenine dinucleotide - reduced in the cytosol. (S)-alpha-hydroxyglutarate dehydrogenase (EC 1.1.1.272, 1.1.1.399), encoded by k141_25_201. MetaNetX MNXR95630.
- ATP + (R)-Glycerate => D-Glycerate 2-phosphate + ADP + H+ in the cytosol. Glycerate kinase (EC 2.7.1.165, 2.7.1.31), encoded by k141_16_40. Rhea 27377, 27378; KEGG R08572; MetaNetX MNXR100329.
- L-Aspartate 4-semialdehyde + H+ + Nicotinamide adenine dinucleotide - reduced => L-Homoserine + Nicotinamide adenine dinucleotide in the cytosol. Homoserine dehydrogenase  NADH   irreversible (EC 1.1.1.3), encoded by k141_2_35. Rhea 15757, 15758; KEGG R01773; MetaNetX MNXR100735.
- 3-Phospho-D-glycerate + Nicotinamide adenine dinucleotide => 3-Phosphohydroxypyruvate + H+ + Nicotinamide adenine dinucleotide - reduced in the cytosol. Phosphoglycerate dehydrogenase (EC 1.1.1.95), encoded by k141_10_84 or k141_13_137 or k141_25_201. Rhea 12641, 12642; KEGG R01513; MetaNetX MNXR102527.
- 3-Phosphohydroxypyruvate + L-Glutamate => 2-Oxoglutarate + O-Phospho-L-serine in the cytosol. Phosphoserine transaminase (EC 2.6.1.52), encoded by k141_10_8. Rhea 14329, 14330; KEGG R04173; MetaNetX MNXR103225.
- H2O + O-Phospho-L-serine => Phosphate + L-Serine in the cytosol. Phosphoserine phosphatase (L-serine) (EC 3.1.3.3), encoded by k141_15_130 or k141_3_5 or (k141_15_130 and k141_23_52). Rhea 21208, 21209; KEGG R00582; MetaNetX MNXR103260.
- L-Serine + 5,6,7,8-Tetrahydrofolate <=> Glycine + H2O + 5,10-Methylenetetrahydrofolate in the cytosol. Glycine hydroxymethyltransferase, reversible (EC 2.1.2.1), encoded by k141_13_60 or k141_8_18. Rhea 15481, 15482; KEGG R00945; MetaNetX MNXR100142.
- L-Serine => Ammonium + Pyruvate in the cytosol. L-serine deaminase (EC 4.3.1.15, 4.3.1.17, 4.3.1.19), encoded by k141_15_5 or k141_17_2. Rhea 19169, 19170; KEGG R00220, R00223; MetaNetX MNXR104339.
- D-Serine => Ammonium + Pyruvate in the cytosol. D-serine deaminase (EC 4.3.1.18), encoded by k141_15_5. Rhea 13977, 13978; KEGG R00221; MetaNetX MNXR104338.
- Nicotinamide adenine dinucleotide + L-Threonine => L-2-Amino-3-oxobutanoate + H+ + Nicotinamide adenine dinucleotide - reduced in the cytosol. L-threonine dehydrogenase (EC 1.1.1.103), encoded by k141_15_292. Rhea 13161, 13162; KEGG R01465; MetaNetX MNXR103402.

Genes: k141_25_201, k141_13_60, k141_8_18, k141_16_40, k141_2_35, k141_10_84, k141_13_137, k141_10_8, k141_15_130, k141_3_5, k141_23_52, k141_15_5, k141_17_2, k141_15_292